One subsystem of AGORA 1.03 Bifidobacterium boum DSM 20432, a genome-scale metabolic model of Bifidobacterium boum DSM 20432: 15 reactions and 15 genes.

reaction | equation | compartment | EC | gene rule | PMID
aspartate kinase, irreversible | L-aspartate(1-) + ATP → 4-Phospho-L-aspartate + ADP | cytosol | - | - | -
aspartate-semialdehyde dehydrogenase | L-Aspartate 4-semialdehyde + NADP+ + phosphate ⇌ 4-Phospho-L-aspartate + H+ + NADPH | cytosol | 1.2.1.11 | g.239935.CDS.856 or g.239935.CDS.856 | -
choline dehydrogenase | Choline + NAD+ → betaine aldehyde + H+ + NADH | cytosol | 1.1.1, 1.1.1.1 | g.239935.CDS.1581 | -
glycine cleavage complex | S-Aminomethyldihydrolipoylprotein + 5,6,7,8-Tetrahydrofolate → Dihydrolipolprotein + 5,10-Methylenetetrahydrofolate + Ammonium | cytosol | 2.1.2.10 | g.239935.CDS.187 and unknown gene | -
glycine-cleavage complex | Dihydrolipolprotein + NAD+ → H+ + Lipoylprotein + NADH | cytosol | 1.8.1.4 | (unknown gene and g.239935.CDS.187) or (unknown gene and g.239935.CDS.187 and unknown gene) | -
homoserine dehydrogenase (NADH) | L-homoserine + NAD+ ⇌ L-Aspartate 4-semialdehyde + H+ + NADH | cytosol | - | g.239935.CDS.1534 or g.239935.CDS.1534 | -
homoserine dehydrogenase (NADPH) | L-homoserine + NADP+ ⇌ L-Aspartate 4-semialdehyde + H+ + NADPH | cytosol | 1.1.1.3 | g.239935.CDS.1534 or g.239935.CDS.1534 | -
homoserine kinase | ATP + L-homoserine → ADP + H+ + O-phosphonato-L-homoserine(2-) | cytosol | 2.7.1.39 | g.239935.CDS.1706 or g.239935.CDS.1701 | -
Threonine Synthase | H2O + O-phosphonato-L-homoserine(2-) → phosphate + L-threonine | cytosol | 4.2.3.1 | g.239935.CDS.1663 | -
Threonine aldolase | L-threonine → acetaldehyde + Glycine | cytosol | - | g.239935.CDS.1265 | -
L-Threonine Deaminase | L-threonine → 2-Oxobutanoate + Ammonium | cytosol | 4.3.1.19 | g.239935.CDS.1594 | -
3-Phospho-D-glycerateNAD+ 2-oxidoreductase | 3-Phospho-D-glycerate + NAD+ ⇌ 3-phosphonatooxypyruvate(3-) + H+ + NADH | cytosol | - | g.239935.CDS.1101 or g.239935.CDS.1780 or g.239935.CDS.478 | -
Phosphoserine Transaminase | 3-phosphonatooxypyruvate(3-) + L-glutamate(1-) → 2-Oxoglutarate + O-Phospho-L-serine | cytosol | 2.6.1.52 | g.239935.CDS.1229 | -
Phosphoserine Phosphatase (L-Serine) | H2O + O-Phospho-L-serine → phosphate + L-serine | cytosol | 3.1.3.3 | g.239935.CDS.1639 | -
L-Serine hydro-lyase (adding homocysteine) | Hydrogen sulfide + L-serine → L-cysteine + H2O | cytosol | - | g.239935.CDS.1060 | -

Subsystem: Glycine, serine, alanine, and threonine metabolism